One subsystem of AGORA2 Streptococcus agalactiae SS1219, a genome-scale metabolic model of Streptococcus agalactiae SS1219, version 2.01: 3 reactions and 8 genes.

- 3,4-Dihydroxymandelaldehyde + H+ + NADH <-> 3,4-Dihydroxyphenylethyleneglycol + NAD+ in the cytosol. 3, 4-Dihydroxyphenylethyleneglycol:NAD+ Oxidoreductase (EC 1.1.1.1), encoded by GBS1219_RS10760 or GBS1219_RS09075 or WP_001200712.1 or GBS1219_RS09080.
- ATP + H+ + Protein tyrosine <-> Protein Tyrosine Phosphate + ADP in the cytosol. ATP:[protein]-L-tyrosine O-phosphotransferase (receptor-type), encoded by WP_001215137.1 or WP_000620980.1.
- 2-Oxoglutarate + L-tyrosine <-> 3-(4-hydroxyphenyl)pyruvate + L-glutamate in the cytosol. Tyrosine Transaminase (EC 2.6.1.1, 2.6.1.5, 2.6.1.57, 2.6.1.9), encoded by 1265684.3.1834_18.peg or 1265684.3.778_21.peg.

Genes: GBS1219_RS10760, GBS1219_RS09075, WP_001200712.1, GBS1219_RS09080, WP_001215137.1, WP_000620980.1, 1265684.3.1834_18.peg, 1265684.3.778_21.peg

Subsystem: Tyrosine metabolism